One subsystem of The Consensus Genome-Scale Metabolic Model of Yeast (hongzhonglu/digital_cell_course), a genome-scale metabolic model of Saccharomyces cerevisiae S288C: 19 reactions and 15 genes.

reaction | equation | compartment | EC | gene rule | PMID
acyl-CoA:sterol acyltransferase (oleoyl-CoA:ergosterol), ER membrane | oleoyl-CoA + ergosterol → CoA + ergosteryl oleate | endoplasmic reticulum membrane | 2.3.1.26 | ARE1 or ARE2 | 10672016
C-s24 sterol reductase | ergosta-5,7,22,24(28)-tetraen-3beta-ol + H+ + NADPH → ergosterol + NADP(+) | endoplasmic reticulum | 1.3.1.71 | ERG4 | -
lanosterol synthase | (S)-2,3-epoxysqualene → lanosterol | cytoplasm | 5.4.99.7 | ERG7 | -
cytochrome P450 lanosterol 14-alpha-demethylase (NADP) | 2 H+ + lanosterol + 3 NADPH + 3 oxygen → 4,4-dimethyl-5alpha-cholesta-8,14,24-trien-3beta-ol + formate + 4 H2O + 3 NADP(+) | cytoplasm | 1.14.13.70, 1.6.2.4 | ERG11 and NCP1 | 10622712
C-14 sterol reductase | 4,4-dimethyl-5alpha-cholesta-8,14,24-trien-3beta-ol + H+ + NADPH → 14-demethyllanosterol + NADP(+) | cytoplasm | 1.3.1.70 | ERG24 | -
C-4 sterol methyl oxidase (4,4-dimethylzymosterol) | 14-demethyllanosterol [cytoplasm] + 5 H+ [cytoplasm] + 3 oxygen [cytoplasm] + 6 Ferrocytochrome b5 [endoplasmic reticulum membrane] → 4beta-methylzymosterol-4alpha-carboxylic acid [cytoplasm] + 4 H2O [cytoplasm] + 6 Ferricytochrome b5 [endoplasmic reticulum membrane] | several | 1.14.13.72 | ERG25 | -
C-3 sterol dehydrogenase (4-methylzymosterol) | 4beta-methylzymosterol-4alpha-carboxylic acid + NAD → 3-dehydro-4-methylzymosterol + CO2 + NADH | cytoplasm | 1.1.1.170 | ERG26 | -
C-3 sterol keto reductase (4-methylzymosterol) | 3-dehydro-4-methylzymosterol + H+ + NADPH → 4alpha-methylzymosterol + NADP(+) | cytoplasm | 1.1.1.270 | ERG27 | -
C-4 methyl sterol oxidase | 4alpha-methylzymosterol + H+ + NADPH + oxygen → H2O + NADP(+) + zymosterol intermediate 1a | cytoplasm | 1.14.13.72 | ERG25 | -
C-3 sterol dehydrogenase | NADP(+) + zymosterol intermediate 1c → CO2 + NADPH + zymosterol intermediate 2 | cytoplasm | 1.1.1.170 | ERG26 | 22194828
C-3 sterol keto reductase (zymosterol) | H+ + NADPH + zymosterol intermediate 2 → NADP(+) + zymosterol | cytoplasm | 1.1.1.270 | ERG27 | -
S-adenosyl-methionine delta-24-sterol-c-methyltransferase | S-adenosyl-L-methionine + zymosterol → fecosterol + H+ + S-adenosyl-L-homocysteine | cytoplasm | 2.1.1.41 | ERG6 | -
C-8 sterol isomerase | fecosterol → episterol | cytoplasm | 5.-.-.- | ERG2 | -
C-5 sterol desaturase | episterol + H+ + NADPH + oxygen → ergosta-5,7,24(28)-trien-3beta-ol + 2 H2O + NADP(+) | cytoplasm | 1.14.19.20 | ERG3 | -
cholestenol delta-isomerase, lumped reaction | oxygen + S-adenosyl-L-methionine + zymosterol → ergosta-5,7,22,24(28)-tetraen-3beta-ol + H+ + 2 H2O + S-adenosyl-L-homocysteine | cytoplasm | - | - | -
C-4 methyl sterol oxidase | H+ + NADPH + oxygen + zymosterol intermediate 1a → 2 H2O + NADP(+) + zymosterol intermediate 1b | cytoplasm | 1.14.13.72 | ERG25 | -
C-4 methyl sterol oxidase | NADPH + oxygen + zymosterol intermediate 1b → H2O + NADP(+) + zymosterol intermediate 1c | cytoplasm | 1.14.13.72 | ERG25 | 22194828
squalene epoxidase (NADP) | H+ + NADPH + oxygen + squalene → (S)-2,3-epoxysqualene + H2O + NADP(+) | endoplasmic reticulum | 1.14.14.17 | ERG1 | 10622712
squalene synthase | 2 farnesyl diphosphate + H+ + NADPH → 2 diphosphate + NADP(+) + squalene | cytoplasm | 2.5.1.21 | ERG9 | -

Subsystem: Steroid biosynthesis